451.12 (emmamglass/PATHGENN): Glyoxylate and dicarboxylate metabolism
Organism: Legionella micdadei
11 reactions and 25 genes.
The model file names no subsystems; reactions are grouped by the subsystem or pathway that their identifiers have in BiGG, VMH, KEGG or MetaCyc, so a group may be only a fragment of its pathway.
Identifiers like tmc:LMI_1712 are KEGG genes, often of other species, which seem to stand in for this genome's matching genes.

- D-threo-Isocitric acid <-> Glyoxalate + Succinate in the cytosol. ICL (EC 4.1.3.1), encoded by tmc:LMI_1712.
- Glycolate + NAD <-> NADH + Glyoxalate + H+ in the cytosol. Glycolate dehydrogenase (NAD) (EC 1.1.1.26, 1.1.1.29, 1.1.99.14), encoded by tmc:LMI_2683.
- 4-Hydroxy-2-oxoglutarate <-> Pyruvate + Glyoxalate in the cytosol. 2-Keto-4-Hydroxyglutaric Aldolase (EC 4.1.3.16, 4.1.3.42), encoded by llg:44548918_00844.
- NAD + Glycine + Tetrahydrofolate <-> NADH + CO2 + NH3 + 5-10-Methylenetetrahydrofolate in the cytosol. Aminomethyltransferase (EC 1.4.4.2, 1.8.1.4, 2.1.2.10), encoded by bco:Bcell_1686 or talb:FTW19_03295 or tmc:LMI_2997 or bha:BH1825 or tmc:LMI_2996 or tmc:LMI_3000 or tmc:LMI_2998 or tmc:LMI_1824.
- 2 H2O2 -> 2 H2O + O2 in the cytosol. CAT (EC 1.11.1.21, 1.11.1.6), encoded by rsa:RSal33209_0845 or tmc:LMI_2265 or mfz:AOB57_009725.
- (R)-3-Hydroxybutanoyl-CoA + NADP <-> NADPH + H+ + Acetoacetyl-CoA in the cytosol. (R)-3-Hydroxybutanoyl-CoA:NADP+ oxidoreductase (EC 1.1.1.36), encoded by tmc:LMI_0308 or tmc:LMI_0307.
- D-Ribulose 1,5-bisphosphate + O2 -> 2-Phosphoglycolate + 2 H+ + 3-Phosphoglycerate in the cytosol. D-Ribulose 1,5-bisphosphate carboxy-lyase (dimerizing) (EC 4.1.1.-, 4.1.1.39), encoded by tmc:LMI_0615.
- H2O + 2-Phosphoglycolate -> Phosphate + Glycolate in the cytosol. Phosphoglycolate Phosphatase, Glyoxysomal (EC 3.1.3.18), encoded by tmc:LMI_2705 or tmc:LMI_2604 or tmc:LMI_0336.
- Oxalate + ATP + CoA -> Oxalyl-CoA + PPi + AMP + H+ in the cytosol. Oxalate:CoA ligase (AMP-forming) (EC 6.2.1.8), encoded by csg:Cylst_4027.
- H+ + Oxalate -> CO2 + Formate in the cytosol. Oxalate Decarboxylase (EC 4.1.1.2), encoded by tmc:LMI_2417.
- NAD + Formate -> NADH + CO2 in the cytosol. Nad+ Oxidoreductase (EC 1.17.1.9, 1.2.1.2), encoded by tmc:LMI_0274 or halc:EY643_08140 or lok:Loa_02721.

Genes: tmc:LMI_1712, bco:Bcell_1686, talb:FTW19_03295, tmc:LMI_2997, bha:BH1825, tmc:LMI_2996, tmc:LMI_3000, tmc:LMI_2998, tmc:LMI_1824, rsa:RSal33209_0845, tmc:LMI_2265, mfz:AOB57_009725, tmc:LMI_2683, tmc:LMI_0274, halc:EY643_08140, lok:Loa_02721, llg:44548918_00844, tmc:LMI_0308, tmc:LMI_0307, tmc:LMI_0615, csg:Cylst_4027, tmc:LMI_2705, tmc:LMI_2604, tmc:LMI_0336, tmc:LMI_2417